One carbon pool by folate in Lyngbya aestuarii
Subsystem of Lyngbya_aestuarii_BL_J01_net_KBase_model (jackmeersman/ComputationalBiologyResearch), a genome-scale metabolic model of Lyngbya aestuarii. It holds 10 reactions and 7 genes.
The model file names no subsystems; reactions are grouped by the subsystem or pathway that their identifiers have in BiGG, VMH, KEGG or MetaCyc, so a group may be only a fragment of its pathway.

reaction | equation | compartment | EC | gene rule | PMID
5-methyltetrahydrofolate:NADP+ oxidoreductase | NADP + 5-Methyltetrahydrofolate <=> NADPH + H+ + 5-10-Methylenetetrahydrofolate | cytosol_0 | 1.5.1.20 | kb|g.210635.CDS.2557 | -
5,10-methylenetetrahydrofolate:NADP+ oxidoreductase | NADP + 5-10-Methylenetetrahydrofolate <=> NADPH + 5-10-Methenyltetrahydrofolate | cytosol_0 | 1.5.1.5 | (kb|g.210635.CDS.4894) and (kb|g.210635.CDS.4894) | -
5,10-Methenyltetrahydrofolate 5-hydrolase(decyclizing) | H2O + 5-10-Methenyltetrahydrofolate <=> H+ + 10-Formyltetrahydrofolate | cytosol_0 | 3.5.4.9 | (kb|g.210635.CDS.4894) and (kb|g.210635.CDS.4894) | -
rxn03005 | 2 H+ + Tetrahydrofolate + N-Formyl-GAR <=> H2O + 5-10-Methenyltetrahydrofolate + GAR | cytosol_0 | 2.1.2.2 | kb|g.210635.CDS.955 | -
S Aminomethyldihydrolipoylprotein 6S tetrahydrofolate aminomethyltransferase ammonia forming | H2O + 5-10-Methenyltetrahydrofolate <=> H+ + 5-Formyltetrahydrofolate | cytosol_0 | 2.1.2.10 | kb|g.210635.CDS.955 | -
5-Formyltetrahydrofolate:L-glutamate N-formiminotransferase | L-Glutamate + 5-Formyltetrahydrofolate <=> H+ + Tetrahydrofolate + N-Formyl-L-glutamate | cytosol_0 | 2.1.2.5 | kb|g.210635.CDS.2057 | -
5,6,7,8-Tetrahydrofolate:NADP+ oxidoreductase | NADP + Tetrahydrofolate <=> NADPH + H+ + Dihydrofolate | cytosol_0 | 1.5.1.3 | kb|g.210635.CDS.3525 | -
Dihydrofolate:NADP+ oxidoreductase | NADP + Dihydrofolate <=> NADPH + H+ + Folate | cytosol_0 | 1.5.1.3 | kb|g.210635.CDS.3525 | -
5-Formyltetrahydrofolate cyclo-ligase (ADP-forming) | ATP + 5-Formyltetrahydrofolate => ADP + Phosphate + 5-10-Methenyltetrahydrofolate | cytosol_0 | 6.3.3.2 | kb|g.210635.CDS.763 or kb|g.210635.CDS.5891 | -
5-methyltetrahydrofolate:NAD+ oxidoreductase | NAD + 5-Methyltetrahydrofolate <=> NADH + H+ + 5-10-Methylenetetrahydrofolate | cytosol_0 | 1.5.1.20 | kb|g.210635.CDS.2557 | -

Genes: kb|g.210635.CDS.2557, kb|g.210635.CDS.4894, kb|g.210635.CDS.2057, kb|g.210635.CDS.763, kb|g.210635.CDS.5891, kb|g.210635.CDS.955, kb|g.210635.CDS.3525